Vitamin B2 metabolism in Streptococcus mutans ATCC 25175
Subsystem of AGORA 1.03 Streptococcus mutans ATCC 25175, a genome-scale metabolic model of Streptococcus mutans ATCC 25175. It holds 6 reactions and 7 genes.

reaction | equation | compartment | EC | gene rule | PMID
FERO: Ferroxidase | 4 Fe2+ + 4 H+ + O2 -> 4 Fe3+ + 2 H2O | cytosol | 1.16.3.1 | g.31498.CDS.181 | -
FLVRx: flavin reductase (NAD) | H+ + NADH + Riboflavin -> NAD+ + Reduced riboflavin | cytosol | 1.5.1.36, 1.5.1.41 | g.31498.CDS.867 | -
GTPDPK: GTP diphosphokinase | ATP + GTP -> AMP + Guanosine 3-diphosphate 5-triphosphate + H+ | cytosol | 2.7.6.5 | g.31498.CDS.1679 or (g.31498.CDS.415 or g.31498.CDS.203) | -
NTD5_a: 5-Nucleotidase (dTMP) | H2O + NMN -> phosphate + N-Ribosylnicotinamide | cytosol | 3.1.3.35, 3.1.3.5, 3.1.3.89 | g.31498.CDS.1004 | -
RBFK: Riboflavin Kinase | ATP + Riboflavin -> ADP + FMN + H+ | cytosol | 2.7.1.26 | 1257041.3.peg.1024 | -
FMNAT: FMN Adenylyltransferase | ATP + FMN + H+ -> FAD + Diphosphate | cytosol | 2.7.7.2 | 1257041.3.peg.1024 | -

Genes: g.31498.CDS.181, g.31498.CDS.867, 1257041.3.peg.1024, g.31498.CDS.1679, g.31498.CDS.415, g.31498.CDS.203, g.31498.CDS.1004